One subsystem of 100 (emmaatlls/git_repository_emma), a genome-scale metabolic model of an organism or community that the file does not name: 10 reactions and 6 genes.
The model file names no subsystems; reactions are grouped by the subsystem or pathway that their identifiers have in BiGG, VMH, KEGG or MetaCyc, so a group may be only a fragment of its pathway.

1. Carboxymycobactin transport via ton system  extracellular
   Iron(III) chelated carboxymycobactin T (R=8 carbon, final carbon is carboxyl group) [extracellular space] + H+ [periplasm] -> Iron(III) chelated carboxymycobactin T (R=8 carbon, final carbon is carboxyl group) [periplasm] + H+ [cytosol]
   Genes: DNMBOK_00018

2. Carboxymycobactin transport via ABC system  periplasm
   ATP [cytosol] + Iron(III) chelated carboxymycobactin T (R=8 carbon, final carbon is carboxyl group) [periplasm] + H2O [cytosol] -> ADP [cytosol] + Iron(III) chelated carboxymycobactin T (R=8 carbon, final carbon is carboxyl group) [cytosol] + H+ [cytosol] + Phosphate [cytosol]
   Genes: DNMBOK_04694

3. Carboxymycobactin reductase  fmn
   2 Iron(III) chelated carboxymycobactin T (R=8 carbon, final carbon is carboxyl group) + Reduced FMN -> 2 Carboxymycobactin T (R=8 carbon, final carbon is carboxyl group) + 2 Fe2+ + FMN C17H19N4O9P + 4 H+  (cytosol)

4. Carboxymycobactin secretion  to periplasm
   Carboxymycobactin T (R=8 carbon, final carbon is carboxyl group) [cytosol] + H+ [periplasm] -> Carboxymycobactin T (R=8 carbon, final carbon is carboxyl group) [periplasm] + H+ [cytosol]

5. Carboxymycobactin secretion  to extracellular
   Carboxymycobactin T (R=8 carbon, final carbon is carboxyl group) [periplasm] + H+ [periplasm] -> Carboxymycobactin T (R=8 carbon, final carbon is carboxyl group) [extracellular space] + H+ [cytosol]

6. Iron transport from ferric dicitrate via ABC system  periplasm
   ATP [cytosol] + Fe(III)dicitrate [periplasm] + H2O [cytosol] -> ADP [cytosol] + Fe(III)dicitrate [cytosol] + H+ [cytosol] + Phosphate [cytosol]
   Genes: DNMBOK_04694

7. Ferrypioverdine  Pputida specific  Ton dependent transport
   Ferrypyoverdine P putida KT2440 specific [extracellular space] + H+ [periplasm] -> Ferrypyoverdine P putida KT2440 specific [periplasm] + H+ [cytosol]
   Genes: DNMBOK_00018 or (DNMBOK_00018 and DNMBOK_01929)

8. Ferrypyoverdine  dissociation reduction  Pputida specific
   2 Ferrypyoverdine P putida KT2440 specific + Reduced pyrroloquinoline-quinone <-> 2 Fe2+ + 2 H+ + Pyrroloquinoline-quinone + 2 Pyoverdine P putida specific  (periplasm)

9. Pyoverdine export system
   ATP [cytosol] + H2O [cytosol] + Pyoverdine P putida specific [periplasm] -> ADP [cytosol] + H+ [cytosol] + Phosphate [cytosol] + Pyoverdine P putida specific [extracellular space]
   Genes: DNMBOK_01205 and DNMBOK_03747 and DNMBOK_04501

10. Ferripyoverdine complex formation  P putida KT2440 specific
   Iron (Fe3+) + Pyoverdine P putida specific <-> Ferrypyoverdine P putida KT2440 specific  (extracellular space)
   Genes: none (spontaneous)

Genes: DNMBOK_04694, DNMBOK_00018, DNMBOK_01929, DNMBOK_01205, DNMBOK_03747, DNMBOK_04501

Subsystem: Iron uptake and metabolism